NAD salvage pathway I (PNC VI cycle) in an organism or community that the file does not name
Subsystem of miBC2022_Anaerotardibacter_muris_CLA_AA_M13-draft (thh32/MiMiC2), a genome-scale metabolic model of an organism or community that the file does not name. It holds 4 reactions and 2 genes.

- H2O + NAD → 2 H+ + AMP + Nicotinamide ribonucleotide in the cytosol. NAD+ phosphohydrolase (EC 3.6.1.23, 3.6.1.9, 3.6.1.19), encoded by NODE_5_length_169996_cov_67.907809_51713_50880. KEGG R00103; MetaNetX MNXR101861.
- PRPP + Niacin → PPi + Nicotinate ribonucleotide in the cytosol. Nicotinate D-ribonucleotide:diphosphate phosphoribosyltransferase (EC 6.3.4.21, 2.4.2.11), encoded by NODE_6_length_118137_cov_52.787489_98467_99843.
- H2O + Deamido-NAD → 2 H+ + AMP + Nicotinate ribonucleotide in the cytosol. Deamino-NAD+ nucleotidohydrolase (EC 3.6.1.23, 3.6.1.9, 3.6.1.19), encoded by NODE_5_length_169996_cov_67.907809_51713_50880. KEGG R03004; MetaNetX MNXR97624.
- H2O + ATP + PRPP + Niacin → H+ + ADP + Phosphate + PPi + Nicotinate ribonucleotide in the cytosol. nicotinic acid mononucleotide pyrophosphorylase (EC 6.3.4.21, 2.4.2.11), encoded by NODE_6_length_118137_cov_52.787489_98467_99843. KEGG R01724; MetaNetX MNXR101909.

Genes: NODE_5_length_169996_cov_67.907809_51713_50880, NODE_6_length_118137_cov_52.787489_98467_99843